One subsystem of filtered-Reactions.tbl (DriesClose/Validation-PaRMMoSaHN), a genome-scale metabolic model of an organism or community that the file does not name: 17 reactions and 2 genes.

1. ATP:2'-deoxy-5-hydroxymethylcytidine-5'-diphosphate phosphotransferase, EC 2.7.4.6
   ATP + 2'-Deoxy-5-hydroxymethylcytidine-5'-diphosphate <=> ADP + 2'-Deoxy-5-hydroxymethylcytidine-5'-triphosphate  (cytosol)
   Genes: HFBJIN_01030

2. ATP:UDP phosphotransferase, EC 2.7.4.6
   ATP + UDP <=> ADP + UTP  (cytosol)
   Genes: HFBJIN_01030

3. ATP:GDP phosphotransferase, EC 2.7.4.6
   ATP + GDP <=> ADP + GTP  (cytosol)
   Genes: HFBJIN_01030

4. ATP:nucleoside-diphosphate phosphotransferase, EC 2.7.4.6
   ATP + NDP <=> ADP + NTP  (cytosol)
   Genes: HFBJIN_01030

5. ATP:CDP phosphotransferase, EC 2.7.4.6
   ATP + CDP <=> ADP + CTP  (cytosol)
   Genes: HFBJIN_01030

6. ATP:IDP phosphotransferase, EC 2.7.4.6
   ATP + IDP <=> ADP + ITP  (cytosol)
   Genes: HFBJIN_01030

7. ATP:dTDP phosphotransferase, EC 2.7.4.6
   ATP + dTDP <=> ADP + TTP  (cytosol)
   Genes: HFBJIN_01030

8. ATP:dIDP phosphotransferase, EC 2.7.4.6
   ATP + dIDP <=> ADP + dITP  (cytosol)
   Genes: HFBJIN_01030

9. ATP:dADP phosphotransferase, EC 2.7.4.6
   ATP + dADP <=> ADP + dATP  (cytosol)
   Genes: HFBJIN_01030

10. ATP:dGDP phosphotransferase, EC 2.7.4.6
   ATP + dGDP <=> ADP + dGTP  (cytosol)
   Genes: HFBJIN_01030

11. ATP:dCDP phosphotransferase, EC 2.7.4.6
   ATP + dCDP <=> ADP + dCTP  (cytosol)
   Genes: HFBJIN_01030

12. ATP:dUDP phosphotransferase, EC 2.7.4.6
   ATP + dUDP <=> ADP + dUTP  (cytosol)
   Genes: HFBJIN_01030

13. 2'-Deoxyadenosine 5'-diphosphate:oxidized-thioredoxin 2'-oxidoreductase, EC 1.17.4.1
   ADP + trdrd => H2O + dADP + trdox  (cytosol)
   Genes: HFBJIN_01145

14. 2'-Deoxyribonucleoside diphosphate:oxidized-thioredoxin 2'-oxidoreductase, EC 1.17.4.1
   H2O + trdox + 2'-Deoxyribonucleoside diphosphate <=> trdrd + Ribonucleoside diphosphate  (cytosol)
   Genes: HFBJIN_01145

15. 2'-Deoxyguanosine 5'-diphosphate:oxidized-thioredoxin 2'-oxidoreductase, EC 1.17.4.1
   GDP + trdrd => H2O + dGDP + trdox  (cytosol)
   Genes: HFBJIN_01145

16. 2'-Deoxyuridine 5'-diphosphate:oxidized-thioredoxin 2'-oxidoreductase, EC 1.17.4.1
   UDP + trdrd => H2O + dUDP + trdox  (cytosol)
   Genes: HFBJIN_01145

17. 2'-Deoxycytidine diphosphate:oxidized-thioredoxin 2'-oxidoreductase, EC 1.17.4.1
   CDP + trdrd => H2O + dCDP + trdox  (cytosol)
   Genes: HFBJIN_01145

Genes: HFBJIN_01030, HFBJIN_01145

Subsystem: guanosine deoxyribonucleotides de novo biosynthesis II